One subsystem of AspWSBS2006 (maureencarey/paradigm), a genome-scale metabolic model of an organism or community that the file does not name: 7 reactions and 1 gene.
The model file names no subsystems; reactions are grouped by the subsystem or pathway that their identifiers have in BiGG, VMH, KEGG or MetaCyc, so a group may be only a fragment of its pathway.

- ATP [cytosol] + H2O [cytosol] + Phosphatidylserine (ditetradecanoyl, n-C14:0) [cytosol] → ADP [cytosol] + H+ [cytosol] + Phosphate [cytosol] + Phosphatidylserine (ditetradecanoyl, n-C14:0) [periplasm]. Phosphatidylserine transport via ABC system (n-C14:0, periplasm), encoded by A8A55_0870-t41_1-p1.
- ATP [cytosol] + H2O [cytosol] + Phosphatidylserine (dioctadecanoyl, n-C18:0) [cytosol] → ADP [cytosol] + H+ [cytosol] + Phosphate [cytosol] + Phosphatidylserine (dioctadecanoyl, n-C18:0) [periplasm]. Phosphatidylserine transport via ABC system (n-C18:0, periplasm), encoded by A8A55_0870-t41_1-p1.
- ATP [cytosol] + H2O [cytosol] + Phosphatidylserine (ditetradec-7-enoyl, n-C14:1) [cytosol] → ADP [cytosol] + H+ [cytosol] + Phosphate [cytosol] + Phosphatidylserine (ditetradec-7-enoyl, n-C14:1) [periplasm]. Phosphatidylserine transport via ABC system (n-C14:1, periplasm), encoded by A8A55_0870-t41_1-p1.
- ATP [cytosol] + H2O [cytosol] + Phosphatidylserine (dihexadec-9-enoyl, n-C16:1) [cytosol] → ADP [cytosol] + H+ [cytosol] + Phosphate [cytosol] + Phosphatidylserine (dihexadec-9-enoyl, n-C16:1) [periplasm]. Phosphatidylserine transport via ABC system (n-C16:1, periplasm), encoded by A8A55_0870-t41_1-p1.
- ATP [cytosol] + H2O [cytosol] + Phosphatidylserine (didodecanoyl, n-C12:0) [cytosol] → ADP [cytosol] + H+ [cytosol] + Phosphate [cytosol] + Phosphatidylserine (didodecanoyl, n-C12:0) [periplasm]. Phosphatidylserine transport via ABC system (n-C12:0, periplasm), encoded by A8A55_0870-t41_1-p1.
- ATP [cytosol] + H2O [cytosol] + Phosphatidylserine (dihexadecanoyl, n-C16:0) [cytosol] → ADP [cytosol] + H+ [cytosol] + Phosphate [cytosol] + Phosphatidylserine (dihexadecanoyl, n-C16:0) [periplasm]. Phosphatidylserine transport via ABC system (n-C16:0, periplasm), encoded by A8A55_0870-t41_1-p1.
- ATP [cytosol] + H2O [cytosol] + Phosphatidylserine (dioctadec-11-enoyl, n-C18:1) [cytosol] → ADP [cytosol] + H+ [cytosol] + Phosphate [cytosol] + Phosphatidylserine (dioctadec-11-enoyl, n-C18:1) [periplasm]. Phosphatidylserine transport via ABC system (n-C18:1, periplasm), encoded by A8A55_0870-t41_1-p1.

Subsystem: Transport, Inner Membrane